Fatty acid elongation in an organism or community that the file does not name
Subsystem of FNEB6-bin-2 (celawson87/reverseEcology), a genome-scale metabolic model of an organism or community that the file does not name. It holds 18 reactions and 3 genes.
The model file names no subsystems; reactions are grouped by the subsystem or pathway that their identifiers have in BiGG, VMH, KEGG or MetaCyc, so a group may be only a fragment of its pathway.

1. (S)-3-Hydroxyhexadecanoyl-CoA:NAD+ oxidoreductase, EC 1.1.1.211, 1.1.1.35
   NAD + (S)-3-Hydroxyhexadecanoyl-CoA <-> NADH + H+ + 3-Oxopalmitoyl-CoA  (cytosol)
   Genes: FNEB6-bin-2_CDS_3450 or FNEB6-bin-2_CDS_3450

2. myristoyl-CoA:acetylCoA C-myristoyltransferase, EC 2.3.1.155, 2.3.1.16
   Acetyl-CoA + Myristoyl-CoA <-> CoA + 3-Oxopalmitoyl-CoA  (cytosol)
   Genes: FNEB6-bin-2_CDS_3449

3. Hexanoyl-CoA:acetyl-CoA C-acyltransferase, EC 2.3.1.16
   Acetyl-CoA + Hexanoyl-CoA <-> CoA + 3-Oxooctanoyl-CoA  (cytosol)
   Genes: FNEB6-bin-2_CDS_3449

4. (S)-Hydroxyoctanoyl-CoA:NAD+ oxidoreductase, EC 1.1.1.211, 1.1.1.35
   NAD + (S)-Hydroxyoctanoyl-CoA <-> NADH + H+ + 3-Oxooctanoyl-CoA  (cytosol)
   Genes: FNEB6-bin-2_CDS_3450 or FNEB6-bin-2_CDS_3450

5. (S)-Hydroxydecanoyl-CoA hydro-lyase, EC 4.2.1.17, 4.2.1.74
   (S)-Hydroxydecanoyl-CoA <-> H2O + (2E)-Decenoyl-CoA  (cytosol)
   Genes: FNEB6-bin-2_CDS_3426 or FNEB6-bin-2_CDS_3450

6. (S)-3-Hydroxydodecanoyl-CoA hydro-lyase, EC 4.2.1.17, 4.2.1.74
   (S)-3-Hydroxydodecanoyl-CoA <-> H2O + (2E)-Dodecenoyl-CoA  (cytosol)
   Genes: FNEB6-bin-2_CDS_3426 or FNEB6-bin-2_CDS_3450

7. (S)-3-Hydroxytetradecanoyl-CoA:NAD+ oxidoreductase, EC 1.1.1.211, 1.1.1.35
   NAD + (S)-3-Hydroxytetradecanoyl-CoA <-> NADH + H+ + 3-Oxotetradecanoyl-CoA  (cytosol)
   Genes: FNEB6-bin-2_CDS_3450 or FNEB6-bin-2_CDS_3450

8. Lauroyl-CoA:acetyl-CoA C-acyltransferase, EC 2.3.1.16
   Acetyl-CoA + Lauroyl-CoA <-> CoA + 3-Oxotetradecanoyl-CoA  (cytosol)
   Genes: FNEB6-bin-2_CDS_3449

9. (S)-3-Hydroxyhexadecanoyl-CoA hydro-lyase, EC 4.2.1.17, 4.2.1.74
   (S)-3-Hydroxyhexadecanoyl-CoA <-> H2O + (2E)-Hexadecenoyl-CoA  (cytosol)
   Genes: FNEB6-bin-2_CDS_3426 or FNEB6-bin-2_CDS_3450

10. (S)-Hydroxydecanoyl-CoA:NAD+ oxidoreductase, EC 1.1.1.211, 1.1.1.35
   NAD + (S)-Hydroxydecanoyl-CoA <-> NADH + H+ + 3-Oxodecanoyl-CoA  (cytosol)
   Genes: FNEB6-bin-2_CDS_3450 or FNEB6-bin-2_CDS_3450

11. Octanoyl-CoA:acetyl-CoA C-acyltransferase, EC 2.3.1.16
   Acetyl-CoA + Octanoyl-CoA <-> CoA + 3-Oxodecanoyl-CoA  (cytosol)
   Genes: FNEB6-bin-2_CDS_3449

12. (S)-Hydroxyoctanoyl-CoA hydro-lyase, EC 4.2.1.17, 4.2.1.74
   (S)-Hydroxyoctanoyl-CoA <-> H2O + (2E)-Octenoyl-CoA  (cytosol)
   Genes: FNEB6-bin-2_CDS_3426 or FNEB6-bin-2_CDS_3450

13. Decanoyl-CoA:acetyl-CoA C-acyltransferase, EC 2.3.1.16
   Acetyl-CoA + Decanoyl-CoA <-> CoA + 3-Oxododecanoyl-CoA  (cytosol)
   Genes: FNEB6-bin-2_CDS_3449

14. (S)-3-Hydroxydodecanoyl-CoA:NAD+ oxidoreductase, EC 1.1.1.211, 1.1.1.35
   NAD + (S)-3-Hydroxydodecanoyl-CoA <-> NADH + H+ + 3-Oxododecanoyl-CoA  (cytosol)
   Genes: FNEB6-bin-2_CDS_3450 or FNEB6-bin-2_CDS_3450

15. (3S)-3-Hydroxyacyl-CoA:NAD+ oxidoreductase, EC 1.1.1.-, 1.1.1.211, 1.1.1.35
   NAD + (S)-3-Hydroxyacyl-CoA <-> NADH + H+ + 3-Oxoacyl-CoA  (cytosol)
   Genes: FNEB6-bin-2_CDS_3450

16. (S)-Hydroxyhexanoyl-CoA:NAD+ oxidoreductase, EC 1.1.1.211, 1.1.1.35
   NAD + (S)-Hydroxyhexanoyl-CoA <-> NADH + H+ + 3-Oxohexanoyl-CoA  (cytosol)
   Genes: FNEB6-bin-2_CDS_3450 or FNEB6-bin-2_CDS_3450

17. butanoyl CoA acetyl CoA C butanoyltransferase, EC 2.3.1.16, 2.3.1.9
   Acetyl-CoA + Butyryl-CoA <-> CoA + 3-Oxohexanoyl-CoA  (cytosol)
   Genes: FNEB6-bin-2_CDS_3449

18. (S)-3-Hydroxytetradecanoyl-CoA hydro-lyase, EC 4.2.1.17, 4.2.1.74
   (S)-3-Hydroxytetradecanoyl-CoA <-> H2O + (2E)-Tetradecenoyl-CoA  (cytosol)
   Genes: FNEB6-bin-2_CDS_3426 or FNEB6-bin-2_CDS_3450

Genes: FNEB6-bin-2_CDS_3450, FNEB6-bin-2_CDS_3449, FNEB6-bin-2_CDS_3426